Cardiolipin Biosynthesis CL(i-14:0/16:0/17:0/17:0) (SMP0235659)

Organism: Homo sapiens
Category: Metabolite Pathway / Metabolic

Reactions among these elements
1. Dihydroxyacetone phosphate + NADH => Glycerol 3-phosphate + NAD; catalyst: Glycerol-3-phosphate dehydrogenase [NAD(+)], cytoplasmic (GPD1)
2. Isotetradecanoyl-CoA + Glycerol 3-phosphate => Coenzyme A + LysoPA(i-14:0/0:0); catalyst: Glycerol-3-phosphate acyltransferase (GPAM)

Proteins
Glycerol-3-phosphate dehydrogenase [NAD(+)], cytoplasmic (GPD1, P21695); 1-Acyl-sn-glycerol-3-phosphate acyltransferase epsilon (AGPAT5, Q9NUQ2); Phosphatidate cytidylyltransferase 2 (CDS2, O95674); CDP-diacylglycerol--glycerol-3-phosphate 3-phosphatidyltransferase, mitochondrial (PGS1, Q32NB8); Phosphatidylglycerophosphatase and protein-tyrosine phosphatase 1 (PTPMT1, Q8WUK0); Cardiolipin synthase (CRLS1, Q9UJA2); Glycerol-3-phosphate acyltransferase

Genes in the diagram
GPAM

Metabolites
Coenzyme A; Cytidine monophosphate; Cytidine triphosphate; Dihydroxyacetone phosphate; Glycerol 3-phosphate; Hydrogen Ion; Isotetradecanoyl-CoA; LysoPA(i-14:0/0:0); NAD; NADH; PG(16:0/16:0); Phosphate; Pyrophosphate; Water

Description
Cardiolipin (CL) is an important component of the inner mitochondrial membrane where it constitutes about 20% of the total lipid composition. It is essential for the optimal function of numerous enzymes that are involved in mitochondrial energy metabolism (Wikipedia). Cardiolipin biosynthesis occurs mainly in the mitochondria, but there also exists an alternative synthesis route for CDP-diacylglycerol that takes place in the endoplasmic reticulum. This second route may supplement this pathway. All membrane-localized enzymes are coloured dark green in the image. First, dihydroxyacetone phosphate (or glycerone phosphate) from glycolysis is used by the cytosolic enzyme glycerol-3-phosphate dehydrogenase [NAD(+)] to synthesize sn-glycerol 3-phosphate. Second, the mitochondrial outer membrane enzyme glycerol-3-phosphate acyltransferase esterifies an acyl-group to the sn-1 position of sn-glycerol 3-phosphate to form 1-acyl-sn-glycerol 3-phosphate (lysophosphatidic acid or LPA). Third, the enzyme 1-acyl-sn-glycerol-3-phosphate acyltransferase converts LPA into phosphatidic acid (PA or 1,2-diacyl-sn-glycerol 3-phosphate) by esterifying an acyl-group to the sn-2 position of the glycerol backbone. PA is then transferred to the inner mitochondrial membrane to continue cardiolipin synthesis. Fourth, magnesium-dependent phosphatidate cytidylyltransferase catalyzes the conversion of PA into CDP-diacylglycerol. Fifth, CDP-diacylglycerol--glycerol-3-phosphate 3-phosphatidyltransferase synthesizes phosphatidylglycerophosphate (PGP). Sixth, phosphatidylglycerophosphatase and protein-tyrosine phosphatase dephosphorylates PGP to form phosphatidylglycerol (PG). Last, cardiolipin synthase catalyzes the synthesis of cardiolipin by transferring a phosphatidyl group from a second CDP-diacylglycerol to PG. It requires a divalent metal cation cofactor.

References
PMID 16678169, PMID 21173190, PMID 22409430, PMID 18238778, PMID 16460752, PMID 24549054, PMID 7772607, PMID 14702039, PMID 17974005